A KEGG organism pathway
Organism: Bifidobacterium catenulatum DSM 16992 = JCM 1194 = LMG 11043 (Prokaryotes > Bacteria > Actinomycetota > Bifidobacterium)
The steps and any description are KEGG's general ones. This genome's genes are matched to them by orthology.
Only part of this genome's gene assignments is listed here. (part 2 of 2)

Further reactions:
Pyruvate <=> Acetyl-CoA. Pyruvate + CoA + NAD+ <=> Acetyl-CoA + CO2 + NADH + H+ (R00209, EC 1.2.1.104). Catalysed by dihydrolipoyl dehydrogenase: BBCT_1055.
L-Tyrosine <=> 3-(4-Hydroxyphenyl)pyruvate. L-Tyrosine + 2-Oxoglutarate <=> 3-(4-Hydroxyphenyl)pyruvate + L-Glutamate (R00734, EC 2.6.1.1, 2.6.1.9). Catalysed by aspartate aminotransferase: BBCT_0228; histidinol-phosphate aminotransferase: BBCT_1233; aspartate aminotransferase: BBCT_0174.
Dimethylallyl diphosphate <=> tRNA containing 6-isopentenyladenosine. Dimethylallyl diphosphate + tRNA adenine <=> Diphosphate + tRNA containing 6-isopentenyladenosine (R01122, EC 2.5.1.75). Catalysed by tRNA dimethylallyltransferase: BBCT_1148.
Dimethylallyl diphosphate <=> 1-Hydroxy-2-methyl-2-butenyl 4-diphosphate. Dimethylallyl diphosphate + 2 Oxidized ferredoxin + H2O <=> 1-Hydroxy-2-methyl-2-butenyl 4-diphosphate + 2 Reduced ferredoxin + 2 H+ (R08210, EC 1.17.7.4). Catalysed by 4-hydroxy-3-methylbut-2-en-1-yl diphosphate reductase: BBCT_1191.
L-Valine <=> 3-Methyl-2-oxobutanoic acid. L-Valine + Pyruvate <=> 3-Methyl-2-oxobutanoic acid + L-Alanine (R01215, EC 2.6.1.66). Catalysed by alanine-synthesizing transaminase: BBCT_0939, BBCT_1067.
2-Oxoglutarate <=> Succinyl-CoA. 2-Oxoglutarate + CoA + NAD+ <=> Succinyl-CoA + CO2 + NADH + H+ (R08549, EC 1.2.1.105). Catalysed by dihydrolipoyl dehydrogenase: BBCT_1055.
L-Glutamate <=> 2-Oxoglutarate. 2 L-Glutamate + NADP+ <=> L-Glutamine + 2-Oxoglutarate + NADPH + H+ (R00114, EC 1.4.1.13). Catalysed by glutamate synthase (NADPH) large chain: BBCT_0796; glutamate synthase (NADPH) small chain: BBCT_0797.
L-Glutamate <=> L-Glutamyl 5-phosphate. ATP + L-Glutamate <=> ADP + L-Glutamyl 5-phosphate (R00239, EC 2.7.2.11). Catalysed by glutamate 5-kinase: BBCT_0227.
L-Glutamate <=> N-Acetyl-L-glutamate. Acetyl-CoA + L-Glutamate <=> CoA + N-Acetyl-L-glutamate (R00259, EC 2.3.1.1). Catalysed by glutamate N-acetyltransferase / amino-acid N-acetyltransferase: BBCT_1037; N-acetylglutamate synthase: BBCT_1674.
N-Acetyl-L-glutamate <=> N-Acetyl-L-glutamate 5-phosphate. ATP + N-Acetyl-L-glutamate <=> ADP + N-Acetyl-L-glutamate 5-phosphate (R02649, EC 2.7.2.8). Catalysed by acetylglutamate kinase: BBCT_1036.
3-Phospho-D-glycerate <=> 3-Phospho-D-glyceroyl phosphate. ATP + 3-Phospho-D-glycerate <=> ADP + 3-Phospho-D-glyceroyl phosphate (R01512, EC 2.7.2.3). Catalysed by phosphoglycerate kinase: BBCT_0935.
3-Phospho-D-glycerate <=> 3-Phosphonooxypyruvate. 3-Phospho-D-glycerate + NAD+ <=> 3-Phosphonooxypyruvate + NADH + H+ (R01513, EC 1.1.1.95). Catalysed by D-3-phosphoglycerate dehydrogenase / 2-oxoglutarate reductase: BBCT_1218.
L-Serine <=> Pyruvate. L-Serine <=> Pyruvate + Ammonia (R00220, EC 4.3.1.17, 4.3.1.19). Catalysed by L-serine dehydratase: BBCT_0675; threonine dehydratase: BBCT_1637.
L-Serine <=> O-Phospho-L-serine. O-Phospho-L-serine + H2O <=> L-Serine + Orthophosphate (R00582, EC 3.1.3.3). Catalysed by phosphoserine phosphatase: BBCT_0547.
O-Phospho-L-serine <=> 3-Phosphonooxypyruvate. O-Phospho-L-serine + 2-Oxoglutarate <=> 3-Phosphonooxypyruvate + L-Glutamate (R04173, EC 2.6.1.52). Catalysed by phosphoserine aminotransferase: BBCT_0372.
L-Serine <=> L-Cysteine. L-Serine + Hydrogen sulfide <=> L-Cysteine + H2O (R00891, EC 4.2.1.22). Catalysed by cystathionine beta-synthase: BBCT_0473.
L-Serine <=> L-Cystathionine. L-Serine + L-Homocysteine <=> L-Cystathionine + H2O (R01290, EC 4.2.1.22). Catalysed by cystathionine beta-synthase: BBCT_0473.
L-Cystathionine <=> L-Homocysteine. L-Cystathionine + H2O <=> L-Homocysteine + Ammonia + Pyruvate (R01286, EC 4.4.1.13). Catalysed by cysteine-S-conjugate beta-lyase: BBCT_0660, BBCT_1276.
2-(2'-Methylthio)ethylmalic acid <=> 3-(2'-Methylthio)ethylmalic acid (R08620, EC 4.2.1.170). Catalysed by 3-isopropylmalate/(R)-2-methylmalate dehydratase large subunit: BBCT_0161.
2-Oxo-5-methylthiopentanoic acid <=> Homomethionine. 2-Oxo-5-methylthiopentanoic acid + L-Amino acid <=> Homomethionine + 2-Oxo acid (R08622, EC 2.6.1.-). Catalysed by branched-chain amino acid aminotransferase: BBCT_0790.
L-Homocysteine <=> L-Methionine. 5-Methyltetrahydropteroyltri-L-glutamate + L-Homocysteine <=> Tetrahydropteroyltri-L-glutamate + L-Methionine (R04405, EC 2.1.1.14). Catalysed by 5-methyltetrahydropteroyltriglutamate--homocysteine methyltransferase: BBCT_0859.
D-Glycerate <=> 2-Phospho-D-glycerate. D-Glycerate + ATP <=> 2-Phospho-D-glycerate + ADP (R08572, EC 2.7.1.165). Catalysed by glycerate 2-kinase: BBCT_1295.
2-Phospho-D-glycerate <=> Phosphoenolpyruvate. 2-Phospho-D-glycerate <=> Phosphoenolpyruvate + H2O (R00658, EC 4.2.1.11). Catalysed by enolase 1/2/3: BBCT_0670.
2-Phospho-D-glycerate <=> 3-Phospho-D-glycerate (R01518, EC 5.4.2.11). Catalysed by 2,3-bisphosphoglycerate-dependent phosphoglycerate mutase: BBCT_0367, BBCT_0896.
Ammonia <=> L-Glutamine. L-Glutamine + H2O <=> L-Glutamate + Ammonia (R00256, EC 6.3.5.5). Catalysed by carbamoyl-phosphate synthase large subunit: BBCT_0538; carbamoyl-phosphate synthase small subunit: BBCT_0537.
L-Proline <=> (S)-1-Pyrroline-5-carboxylate. L-Proline + NAD+ <=> (S)-1-Pyrroline-5-carboxylate + NADH + H+ (R01248, EC 1.5.1.2). Catalysed by pyrroline-5-carboxylate reductase: BBCT_0613.
L-Proline <=> (S)-1-Pyrroline-5-carboxylate. L-Proline + NADP+ <=> (S)-1-Pyrroline-5-carboxylate + NADPH + H+ (R01251, EC 1.5.1.2). Catalysed by pyrroline-5-carboxylate reductase: BBCT_0613.
Links sn-Glycerol 3-phosphate and Glycerol. sn-Glycerol 3-phosphate + H2O <=> Glycerol + Orthophosphate (R00841, EC 3.1.3.21). Catalysed by glycerol-1-phosphatase: BBCT_1026.
Phosphatidate <=> CDP-diacylglycerol. CTP + Phosphatidate <=> Diphosphate + CDP-diacylglycerol (R01799, EC 2.7.7.41). Catalysed by phosphatidate cytidylyltransferase: BBCT_0989.
Phosphatidate <=> 1-Acyl-sn-glycerol 3-phosphate. Phosphatidate + CoA <=> 1-Acyl-sn-glycerol 3-phosphate + Acyl-CoA (R02241, EC 2.3.1.51). Catalysed by 1-acyl-sn-glycerol-3-phosphate acyltransferase: BBCT_1129.
1,2-Diacyl-sn-glycerol <=> Phosphatidate. ATP + 1,2-Diacyl-sn-glycerol <=> ADP + Phosphatidate (R02240, EC 2.7.1.107). Catalysed by diacylglycerol kinase (ATP): BBCT_0129, BBCT_0352.
L-Glutamate 5-semialdehyde <=> L-Glutamyl 5-phosphate. L-Glutamate 5-semialdehyde + Orthophosphate + NADP+ <=> L-Glutamyl 5-phosphate + NADPH + H+ (R03313, EC 1.2.1.41). Catalysed by glutamate-5-semialdehyde dehydrogenase: BBCT_1001.
N-Acetyl-L-glutamate 5-semialdehyde <=> N-Acetyl-L-glutamate 5-phosphate. N-Acetyl-L-glutamate 5-semialdehyde + Orthophosphate + NADP+ <=> N-Acetyl-L-glutamate 5-phosphate + NADPH + H+ (R03443, EC 1.2.1.38). Catalysed by N-acetyl-gamma-glutamyl-phosphate reductase: BBCT_1038.
sn-Glycerol 3-phosphate <=> Glycerone phosphate. sn-Glycerol 3-phosphate + NAD+ <=> Glycerone phosphate + NADH + H+ (R00842, EC 1.1.1.94). Catalysed by glycerol-3-phosphate dehydrogenase (NAD(P)+): BBCT_0167.
sn-Glycerol 3-phosphate <=> Glycerone phosphate. sn-Glycerol 3-phosphate + NADP+ <=> Glycerone phosphate + NADPH + H+ (R00844, EC 1.1.1.94). Catalysed by glycerol-3-phosphate dehydrogenase (NAD(P)+): BBCT_0167.
D-Ribulose 5-phosphate <=> D-Xylulose 5-phosphate (R01529, EC 5.1.3.1). Catalysed by ribulose-phosphate 3-epimerase: BBCT_0981.
D-Fructose 1,6-bisphosphate <=> Glycerone phosphate + D-Glyceraldehyde 3-phosphate (R01068, EC 4.1.2.13). Catalysed by fructose-bisphosphate aldolase, class II: BBCT_0052.
D-Glyceraldehyde 3-phosphate <=> Glycerone phosphate (R01015, EC 5.3.1.1). Catalysed by triosephosphate isomerase (TIM): BBCT_0936.
D-Glyceraldehyde 3-phosphate <=> 3-Phospho-D-glyceroyl phosphate. D-Glyceraldehyde 3-phosphate + Orthophosphate + NAD+ <=> 3-Phospho-D-glyceroyl phosphate + NADH + H+ (R01061, EC 1.2.1.12). Catalysed by glyceraldehyde 3-phosphate dehydrogenase (phosphorylating): BBCT_1189.
D-Glyceraldehyde 3-phosphate + D-Fructose 6-phosphate <=> D-Erythrose 4-phosphate + D-Xylulose 5-phosphate. D-Fructose 6-phosphate + D-Glyceraldehyde 3-phosphate <=> D-Erythrose 4-phosphate + D-Xylulose 5-phosphate (R01067, EC 2.2.1.1). Catalysed by transketolase: BBCT_0942.
D-Glyceraldehyde 3-phosphate + Sedoheptulose 7-phosphate <=> D-Xylulose 5-phosphate + D-Ribose 5-phosphate. Sedoheptulose 7-phosphate + D-Glyceraldehyde 3-phosphate <=> D-Ribose 5-phosphate + D-Xylulose 5-phosphate (R01641, EC 2.2.1.1). Catalysed by transketolase: BBCT_0942.
D-Ribose 5-phosphate <=> 5-Phospho-alpha-D-ribose 1-diphosphate. ATP + D-Ribose 5-phosphate <=> AMP + 5-Phospho-alpha-D-ribose 1-diphosphate (R01049, EC 2.7.6.1). Catalysed by ribose-phosphate pyrophosphokinase: BBCT_0998, BBCT_1535.
D-Ribose 5-phosphate <=> D-Ribulose 5-phosphate (R01056, EC 5.3.1.6). Catalysed by ribose 5-phosphate isomerase A: BBCT_0347.
D-Glyceraldehyde 3-phosphate + Sedoheptulose 7-phosphate <=> D-Erythrose 4-phosphate + D-Fructose 6-phosphate. Sedoheptulose 7-phosphate + D-Glyceraldehyde 3-phosphate <=> D-Erythrose 4-phosphate + D-Fructose 6-phosphate (R08575, EC 2.2.1.2). Catalysed by transaldolase: BBCT_0941.
2-Oxoadipate <=> Glutaryl-CoA. 2-Oxoadipate + CoA + NAD+ <=> Glutaryl-CoA + CO2 + NADH + H+ (R01933, EC 1.2.1.-). Catalysed by dihydrolipoyl dehydrogenase: BBCT_1055.
Indole <=> L-Tryptophan. L-Serine + Indole <=> L-Tryptophan + H2O (R00674, EC 4.2.1.20). Catalysed by tryptophan synthase alpha chain: BBCT_0983; tryptophan synthase beta chain: BBCT_0984.
Propanoyl-CoA <=> (S)-Methylmalonyl-CoA. ATP + Propanoyl-CoA + HCO3- <=> ADP + Orthophosphate + (S)-Methylmalonyl-CoA (R01859, EC 6.4.1.3). Catalysed by propionyl-CoA carboxylase beta subunit: BBCT_0238; acetyl-CoA/propionyl-CoA/long-chain acyl-CoA carboxylase, biotin carboxylase, biotin carboxyl carrier protein: BBCT_0237.
Prephenate <=> 3-(4-Hydroxyphenyl)pyruvate. Prephenate + NAD+ <=> 3-(4-Hydroxyphenyl)pyruvate + CO2 + NADH + H+ (R01728, EC 1.3.1.12). Catalysed by prephenate dehydrogenase: BBCT_1174.
Isocitrate <=> Oxalosuccinate. Isocitrate + NADP+ <=> Oxalosuccinate + NADPH + H+ (R01899, EC 1.1.1.42). Catalysed by isocitrate dehydrogenase: BBCT_0884.
Oxalosuccinate <=> 2-Oxoglutarate. Oxalosuccinate <=> 2-Oxoglutarate + CO2 (R00268, EC 1.1.1.42). Catalysed by isocitrate dehydrogenase: BBCT_0884.
D-Glucose 1-phosphate <=> alpha-D-Glucose 6-phosphate (R00959, EC 5.4.2.2). Catalysed by phosphoglucomutase: BBCT_0349.
alpha-D-Glucose 6-phosphate <=> beta-D-Glucose 6-phosphate (R02739, EC 5.1.3.15, 5.3.1.9). Catalysed by glucose-6-phosphate 1-epimerase: BBCT_0706; glucose-6-phosphate isomerase: BBCT_0215.
beta-D-Glucose 6-phosphate <=> D-Glucono-1,5-lactone 6-phosphate. beta-D-Glucose 6-phosphate + NADP+ <=> D-Glucono-1,5-lactone 6-phosphate + NADPH + H+ (R02736, EC 1.1.1.363, 1.1.1.49). Catalysed by glucose-6-phosphate 1-dehydrogenase: BBCT_0657.
D-Glucono-1,5-lactone 6-phosphate <=> 6-Phospho-D-gluconate. D-Glucono-1,5-lactone 6-phosphate + H2O <=> 6-Phospho-D-gluconate (R02035, EC 3.1.1.31). Catalysed by 6-phosphogluconolactonase: BBCT_0655.
6-Phospho-D-gluconate <=> D-Ribulose 5-phosphate. 6-Phospho-D-gluconate + NADP+ <=> D-Ribulose 5-phosphate + CO2 + NADPH + H+ (R01528, EC 1.1.1.44). Catalysed by 6-phosphogluconate dehydrogenase: BBCT_0175, BBCT_0646.
6-Phospho-D-gluconate <=> D-Ribulose 5-phosphate. 6-Phospho-D-gluconate + NAD+ <=> D-Ribulose 5-phosphate + CO2 + NADH + H+ (R10221, EC 1.1.1.343). Catalysed by 6-phosphogluconate dehydrogenase: BBCT_0175, BBCT_0646.
beta-D-Glucose 6-phosphate <=> D-Glucono-1,5-lactone 6-phosphate. beta-D-Glucose 6-phosphate + NAD+ <=> D-Glucono-1,5-lactone 6-phosphate + NADH + H+ (R10907, EC 1.1.1.363). Catalysed by glucose-6-phosphate 1-dehydrogenase: BBCT_0657.
alpha-D-Glucose 6-phosphate <=> beta-D-Fructose 6-phosphate (R02740, EC 5.3.1.9). Catalysed by glucose-6-phosphate isomerase: BBCT_0215.
alpha-D-Glucose 6-phosphate <=> D-Fructose 6-phosphate (R13199, EC 5.3.1.9). Catalysed by glucose-6-phosphate isomerase: BBCT_0215.
D-Glucose 1-phosphate <=> D-Glucose 6-phosphate (R08639, EC 5.4.2.2). Catalysed by phosphoglucomutase: BBCT_0349.
D-Gluconic acid <=> 6-Phospho-D-gluconate. ATP + D-Gluconic acid <=> ADP + 6-Phospho-D-gluconate (R01737, EC 2.7.1.12). Catalysed by gluconokinase: BBCT_0178.
D-Glucose 6-phosphate <=> D-Fructose 6-phosphate (R00771, EC 5.3.1.9). Catalysed by glucose-6-phosphate isomerase: BBCT_0215.
D-Glucose 6-phosphate <=> 1D-myo-Inositol 3-phosphate (R07324, EC 5.5.1.4). Catalysed by myo-inositol-1-phosphate synthase: BBCT_0141.
1D-myo-Inositol 3-phosphate <=> myo-Inositol. 1D-myo-Inositol 3-phosphate + H2O <=> myo-Inositol + Orthophosphate (R01187, EC 3.1.3.25). Catalysed by myo-inositol-1(or 4)-monophosphatase: BBCT_0550.
Starch <=> D-Glucose 1-phosphate. Starch + Orthophosphate <=> Amylose + D-Glucose 1-phosphate (R02111, EC 2.4.1.1). Catalysed by glycogen phosphorylase: BBCT_0022; 4-alpha-glucanotransferase: BBCT_0297, BBCT_1618.
L-Homoserine <=> O-Succinyl-L-homoserine. Succinyl-CoA + L-Homoserine <=> CoA + O-Succinyl-L-homoserine (R01777, EC 2.3.1.46). Catalysed by homoserine O-succinyltransferase/O-acetyltransferase: BBCT_1479.
O-Succinyl-L-homoserine <=> Succinate + L-Cystathionine. O-Succinyl-L-homoserine + L-Cysteine <=> L-Cystathionine + Succinate (R03260, EC 2.5.1.48). Catalysed by cystathionine gamma-synthase: BBCT_0474.
Succinate <=> Succinyl-CoA. ATP + Succinate + CoA <=> ADP + Orthophosphate + Succinyl-CoA (R00405, EC 6.2.1.5). Catalysed by succinyl-CoA synthetase alpha subunit: BBCT_0965; succinyl-CoA synthetase beta subunit: BBCT_0966.
Succinate <=> Fumarate. Quinone + Succinate <=> Hydroquinone + Fumarate (R02164, EC 1.3.5.1). Catalysed by succinate dehydrogenase flavoprotein subunit: BBCT_0597; succinate dehydrogenase iron-sulfur subunit: BBCT_0596.
L-Threonine <=> Glycine. L-Threonine <=> Glycine + Acetaldehyde (R00751, EC 4.1.2.48). Catalysed by threonine aldolase: BBCT_0529.
L-Threonine <=> 2-Oxobutanoate. L-Threonine <=> 2-Oxobutanoate + Ammonia (R00996, EC 4.3.1.19). Catalysed by threonine dehydratase: BBCT_1637.
Aminofructose 6-phosphate <=> Iminoerythrose 4-phosphate. Aminofructose 6-phosphate + D-Ribose 5-phosphate <=> Iminoerythrose 4-phosphate + Sedoheptulose 7-phosphate (R06590, EC 2.2.1.1). Catalysed by transketolase: BBCT_0942.
AMP <=> ADP. ATP + AMP <=> 2 ADP (R00127, EC 2.7.4.3). Catalysed by adenylate kinase: BBCT_0330.
IMP <=> 1-(5'-Phosphoribosyl)-5-formamido-4-imidazolecarboxamide. IMP + H2O <=> 1-(5'-Phosphoribosyl)-5-formamido-4-imidazolecarboxamide (R01127, EC 3.5.4.10). Catalysed by phosphoribosylaminoimidazolecarboxamide formyltransferase / IMP cyclohydrolase: BBCT_0963.
IMP <=> Xanthosine 5'-phosphate. IMP + NAD+ + H2O <=> Xanthosine 5'-phosphate + NADH + H+ (R01130, EC 1.1.1.205). Catalysed by IMP dehydrogenase: BBCT_0431, BBCT_0885.
Xanthosine 5'-phosphate <=> Xanthine. Xanthosine 5'-phosphate + Diphosphate <=> Xanthine + 5-Phospho-alpha-D-ribose 1-diphosphate (R02142, EC 2.4.2.22, 2.4.2.8). Catalysed by hypoxanthine phosphoribosyltransferase: BBCT_0389; xanthine phosphoribosyltransferase: BBCT_0737.
Xanthosine 5'-phosphate <=> Xanthosine. Xanthosine 5'-phosphate + H2O <=> Xanthosine + Orthophosphate (R02719, EC 3.1.3.5). Catalysed by 5'-nucleotidase: BBCT_1700.
L-Asparagine <=> L-Aspartate. L-Asparagine + H2O <=> L-Aspartate + Ammonia (R00485, EC 3.5.1.1). Catalysed by L-asparaginase: BBCT_0046; L-asparaginase / beta-aspartyl-peptidase: BBCT_1273.
(S)-Lactate <=> Pyruvate. (S)-Lactate + NAD+ <=> Pyruvate + NADH + H+ (R00703, EC 1.1.1.27). Catalysed by L-lactate dehydrogenase: BBCT_0012, BBCT_1222.
Ethanol <=> Acetaldehyde. Ethanol + NAD+ <=> Acetaldehyde + NADH + H+ (R00754, EC 1.1.1.1). Catalysed by acetaldehyde dehydrogenase / alcohol dehydrogenase: BBCT_0307.
5-Phosphoribosylamine <=> 5-Phospho-alpha-D-ribose 1-diphosphate. 5-Phosphoribosylamine + Diphosphate + L-Glutamate <=> L-Glutamine + 5-Phospho-alpha-D-ribose 1-diphosphate + H2O (R01072, EC 2.4.2.14). Catalysed by amidophosphoribosyltransferase: BBCT_0516.
L-Leucine <=> 4-Methyl-2-oxopentanoate. L-Leucine + 2-Oxoglutarate <=> 4-Methyl-2-oxopentanoate + L-Glutamate (R01090, EC 2.6.1.42). Catalysed by branched-chain amino acid aminotransferase: BBCT_0790.
alpha-D-Glucose <=> beta-D-Glucose (R01602, EC 5.1.3.3). Catalysed by aldose 1-epimerase: BBCT_1192.
beta-D-Glucose <=> beta-D-Glucose 6-phosphate. Polyphosphate + beta-D-Glucose <=> Polyphosphate + beta-D-Glucose 6-phosphate (R02187, EC 2.7.1.63). Catalysed by polyphosphate glucokinase: BBCT_1068.
Apo-[acyl-carrier protein] <=> Acyl-carrier protein. CoA + Apo-[acyl-carrier protein] <=> Adenosine 3',5'-bisphosphate + Acyl-carrier protein (R01625, EC 2.7.8.7). Catalysed by holo-[acyl-carrier protein] synthase: BBCT_0240.
alpha-D-Glucose <=> alpha-D-Glucose 6-phosphate. Polyphosphate + alpha-D-Glucose <=> Polyphosphate + alpha-D-Glucose 6-phosphate (R02189, EC 2.7.1.63). Catalysed by polyphosphate glucokinase: BBCT_1068.
N-Acetylornithine <=> N-Acetyl-L-glutamate 5-semialdehyde. N-Acetylornithine + 2-Oxoglutarate <=> N-Acetyl-L-glutamate 5-semialdehyde + L-Glutamate (R02283, EC 2.6.1.11). Catalysed by acetylornithine/N-succinyldiaminopimelate aminotransferase: BBCT_1035.
Prunasin <=> Mandelonitrile. Prunasin + H2O <=> Mandelonitrile + D-Glucose (R02558, EC 3.2.1.21). Catalysed by beta-glucosidase: BBCT_1293, BBCT_1296, BBCT_1627, BBCT_1628, BBCT_1672, BBCT_1687.
Prunasin <=> Amygdalin. Prunasin + D-Glucose <=> Amygdalin + H2O (R02985, EC 3.2.1.21). Catalysed by beta-glucosidase: BBCT_1293, BBCT_1296, BBCT_1627, BBCT_1628, BBCT_1672, BBCT_1687.
5-Phosphoribosylamine <=> 5'-Phosphoribosylglycinamide. ATP + 5-Phosphoribosylamine + Glycine <=> ADP + Orthophosphate + 5'-Phosphoribosylglycinamide (R04144, EC 6.3.4.13). Catalysed by phosphoribosylamine---glycine ligase: BBCT_0514.
5'-Phosphoribosyl-N-formylglycinamide <=> 2-(Formamido)-N1-(5'-phosphoribosyl)acetamidine. ATP + 5'-Phosphoribosyl-N-formylglycinamide + L-Glutamine + H2O <=> ADP + Orthophosphate + 2-(Formamido)-N1-(5'-phosphoribosyl)acetamidine + L-Glutamate (R04463, EC 6.3.5.3). Catalysed by phosphoribosylformylglycinamidine synthase: BBCT_0525.
2-(Formamido)-N1-(5'-phosphoribosyl)acetamidine <=> Aminoimidazole ribotide. ATP + 2-(Formamido)-N1-(5'-phosphoribosyl)acetamidine <=> ADP + Orthophosphate + Aminoimidazole ribotide (R04208, EC 6.3.3.1). Catalysed by phosphoribosylformylglycinamidine cyclo-ligase: BBCT_0515.
Aminoimidazole ribotide <=> 5-Carboxyamino-1-(5-phospho-D-ribosyl)imidazole. ATP + Aminoimidazole ribotide + HCO3- <=> ADP + Orthophosphate + 5-Carboxyamino-1-(5-phospho-D-ribosyl)imidazole (R07404, EC 6.3.4.18). Catalysed by 5-(carboxyamino)imidazole ribonucleotide synthase: BBCT_0511.
5-Carboxyamino-1-(5-phospho-D-ribosyl)imidazole <=> 1-(5-Phospho-D-ribosyl)-5-amino-4-imidazolecarboxylate (R07405, EC 5.4.99.18). Catalysed by 5-(carboxyamino)imidazole ribonucleotide mutase: BBCT_0510.
1-(5-Phospho-D-ribosyl)-5-amino-4-imidazolecarboxylate <=> 1-(5'-Phosphoribosyl)-5-amino-4-(N-succinocarboxamide)-imidazole. ATP + 1-(5-Phospho-D-ribosyl)-5-amino-4-imidazolecarboxylate + L-Aspartate <=> ADP + Orthophosphate + 1-(5'-Phosphoribosyl)-5-amino-4-(N-succinocarboxamide)-imidazole (R04591, EC 6.3.2.6). Catalysed by phosphoribosylaminoimidazole-succinocarboxamide synthase: BBCT_0526.
1-(5'-Phosphoribosyl)-5-amino-4-(N-succinocarboxamide)-imidazole <=> 1-(5'-Phosphoribosyl)-5-amino-4-imidazolecarboxamide. 1-(5'-Phosphoribosyl)-5-amino-4-(N-succinocarboxamide)-imidazole <=> Fumarate + 1-(5'-Phosphoribosyl)-5-amino-4-imidazolecarboxamide (R04559, EC 4.3.2.2). Catalysed by adenylosuccinate lyase: BBCT_0557.
1-(5'-Phosphoribosyl)-5-amino-4-imidazolecarboxamide <=> 1-(5'-Phosphoribosyl)-5-formamido-4-imidazolecarboxamide. 10-Formyltetrahydrofolate + 1-(5'-Phosphoribosyl)-5-amino-4-imidazolecarboxamide <=> Tetrahydrofolate + 1-(5'-Phosphoribosyl)-5-formamido-4-imidazolecarboxamide (R04560, EC 2.1.2.3). Catalysed by phosphoribosylaminoimidazolecarboxamide formyltransferase / IMP cyclohydrolase: BBCT_0963.
5'-Phosphoribosylglycinamide <=> 5'-Phosphoribosyl-N-formylglycinamide. Formate + ATP + 5'-Phosphoribosylglycinamide <=> ADP + Orthophosphate + 5'-Phosphoribosyl-N-formylglycinamide (R06974, EC 6.3.1.21). Catalysed by phosphoribosylglycinamide formyltransferase 2: BBCT_0527.
Very-long-chain acyl-CoA <=> Very-long-chain alpha-carboxyacyl-CoA. ATP + Very-long-chain acyl-CoA + HCO3- <=> ADP + Orthophosphate + Very-long-chain alpha-carboxyacyl-CoA (R13256, EC 6.4.1.-). Catalysed by acetyl-CoA/propionyl-CoA/long-chain acyl-CoA carboxylase, biotin carboxylase, biotin carboxyl carrier protein: BBCT_0237.
Links Sinigrin and Sinigrin-6-phosphate. Sinigrin + Protein N(pi)-phospho-L-histidine <=> Sinigrin-6-phosphate + Protein histidine (R13791, EC 2.7.1.-). Catalysed by beta-glucoside PTS system EIICBA component: BBCT_0350.
UDP-glucose <=> D-Glucose 1-phosphate. UTP + D-Glucose 1-phosphate <=> Diphosphate + UDP-glucose (R00289, EC 2.7.7.9). Catalysed by UTP--glucose-1-phosphate uridylyltransferase: BBCT_0958.
D-Fructose <=> D-Fructose 6-phosphate. ATP + D-Fructose <=> ADP + D-Fructose 6-phosphate (R00760, EC 2.7.1.4). Catalysed by fructokinase: BBCT_1203.
Sucrose <=> D-Fructose. Sucrose + H2O <=> D-Fructose + D-Glucose (R00801, EC 3.2.1.20, 3.2.1.26). Catalysed by alpha-glucosidase: BBCT_1617; beta-fructofuranosidase: BBCT_1251, BBCT_1614.
Enzyme N6-(dihydrolipoyl)lysine + NAD+ <=> Enzyme N6-(lipoyl)lysine + NADH + H+ (R07618, EC 1.8.1.4). Catalysed by dihydrolipoyl dehydrogenase: BBCT_1055.

Name of this pathway: Biosynthesis of secondary metabolites - Bifidobacterium catenulatum DSM 16992 = JCM 1194 = LMG 11043
KEGG pathway bcat01110

Modules complete in this genome:
Valine/isoleucine biosynthesis, pyruvate => valine / 2-oxobutanoate => isoleucine (M00019)
Threonine biosynthesis, aspartate => homoserine => threonine (M00018)
Leucine biosynthesis, 2-oxoisovalerate => 2-oxoisocaproate (M00432)
